Cysteine and methionine metabolism in an organism or community that the file does not name
Subsystem of bin36.mdl (vicru93/Community-scale-metabolic-modelling-in-AD), a genome-scale metabolic model of an organism or community that the file does not name. It holds 20 reactions and 25 genes.
The model file names no subsystems; reactions are grouped by the subsystem or pathway that their identifiers have in BiGG, VMH, KEGG or MetaCyc, so a group may be only a fragment of its pathway.

- Acetyl-CoA + L-Serine -> CoA + O-Acetyl-L-serine in the cytosol. acetyl-CoA:L-serine O-acetyltransferase (EC 2.3.1.30), encoded by bin36.fa_assembly.RAST.CDS.1345 and bin36.fa_assembly.RAST.CDS.1345_mRNA.
- H2S + O-Acetyl-L-serine -> Acetate + L-Cysteine in the cytosol. O3-acetyl-L-serine:hydrogen-sulfide 2-amino-2-carboxyethyltransferase (EC 2.5.1.65, 2.5.1.47), encoded by bin36.fa_assembly.RAST.CDS.2152_mRNA and bin36.fa_assembly.RAST.CDS.2152.
- 2-Oxoglutarate + L-Cysteine <-> L-Glutamate + Mercaptopyruvate in the cytosol. L-Cysteine:2-oxoglutarate aminotransferase (EC 2.6.1.3, 2.6.1.1), encoded by bin36.fa_assembly.RAST.CDS.2363_mRNA and bin36.fa_assembly.RAST.CDS.422_mRNA and bin36.fa_assembly.RAST.CDS.2363 and bin36.fa_assembly.RAST.CDS.422.
- 2-Oxoglutarate + L-Cysteate <-> L-Glutamate + 3-Sulfopyruvate in the cytosol. L-Cysteate:2-oxoglutarate aminotransferase (EC 2.6.1.1), encoded by bin36.fa_assembly.RAST.CDS.2363_mRNA and bin36.fa_assembly.RAST.CDS.422_mRNA and bin36.fa_assembly.RAST.CDS.2363 and bin36.fa_assembly.RAST.CDS.422.
- L-Cysteine + O-Succinyl-L-homoserine -> Succinate + H+ + (2R)-2-azaniumyl-4-{[(2R)-2-azaniumyl-2-carboxylatoethyl]sulfanyl}butanoate in the cytosol. O-Succinyl-L-homoserine succinate-lyase (adding cysteine) (EC 4.2.99.9, 2.5.1.48), encoded by bin36.fa_assembly.RAST.CDS.2153.
- Acetyl-CoA + L-Homoserine -> CoA + O-Acetyl-L-homoserine in the cytosol. Acetyl-CoA:L-homoserine O-acetyltransferase (EC 2.3.1.31), encoded by bin36.fa_assembly.RAST.CDS.65_mRNA and bin36.fa_assembly.RAST.CDS.65.
- H2S2O3 + O-Acetyl-L-homoserine + trdrd -> Acetate + H+ + Sulfite + Homocysteine + trdox in the cytosol. O-acetyl-L-homoserine acetate-lyase (L-homocysteine forming), encoded by bin36.fa_assembly.RAST.CDS.2153.
- Homocysteine + 5-Methyltetrahydrofolate <-> L-Methionine + Tetrahydrofolate in the cytosol. 5-Methyltetrahydrofolate:L-homocysteine S-methyltransferase (EC 2.1.1.13), encoded by bin36.fa_assembly.RAST.CDS.2087 and bin36.fa_assembly.RAST.CDS.2087_mRNA.
- H2O + ATP + L-Methionine -> Phosphate + PPi + S-Adenosyl-L-methionine + H+ in the cytosol. ATP:L-methionine S-adenosyltransferase (EC 2.5.1.6), encoded by bin36.fa_assembly.RAST.CDS.385_mRNA and bin36.fa_assembly.RAST.CDS.385.
- S-Adenosyl-L-methionine + H+ -> CO2 + S-Adenosylmethioninamine in the cytosol. S-adenosyl-L-methionine carboxy-lyase [(5-deoxy-5-adenosyl)(3-aminopropyl)methylsulfonium-forming] (EC 4.1.1.50), no gene assigned.
- S-Adenosylmethioninamine + Putrescine -> H+ + 5-Methylthioadenosine + Spermidine in the cytosol. S-Adenosylmethioninamine:putrescine 3-aminopropyltransferase (EC 2.5.1.16), no gene assigned.
- Phosphate + 5-Methylthioadenosine <-> Adenine + methylthioribose-1-phosphate in the cytosol. S-methyl-5'-thioadenosine:phosphate S-methyl-5-thio-alpha-D-ribosyl-transferase (EC 2.4.2.28), encoded by bin36.fa_assembly.RAST.CDS.675 and bin36.fa_assembly.RAST.CDS.675_mRNA.
- methylthioribose-1-phosphate <-> methylthioribulose-1-phosphate in the cytosol. 5-Methylthio-5-deoxy-D-ribose-1-phosphate ketol-isomerase (EC 5.3.1.23), encoded by bin36.fa_assembly.RAST.CDS.2084_mRNA and bin36.fa_assembly.RAST.CDS.2084.
- H2O + 5-Methylthioadenosine -> 5-Methylthio-D-ribose + Adenine in the cytosol. Methylthioadenosine methylthioribohydrolase (EC 3.2.2.9, 3.2.2.16), no gene assigned.
- H2O + L-Methionine + trdox <-> L-Methionine S-oxide + trdrd in the cytosol. L-methionine:oxidized-thioredoxin S-oxidoreductase (EC 1.8.4.13, 1.8.4.14), encoded by (bin36.fa_assembly.RAST.CDS.1863 and bin36.fa_assembly.RAST.CDS.1863_mRNA) or (bin36.fa_assembly.RAST.CDS.2393_mRNA and bin36.fa_assembly.RAST.CDS.2393).
- H2S + O-Acetyl-L-homoserine -> Acetate + Homocysteine in the cytosol. O-acetyl-L-homoserine:hydrogen sulfide S-(3-amino-3-carboxypropyl)transferase (EC 2.5.1.49, 4.2.99.10), encoded by bin36.fa_assembly.RAST.CDS.2153.
- H2O + S-Adenosyl-homocysteine -> Homocysteine + Adenosine in the cytosol. S-Adenosyl-L-homocysteine hydrolase (EC 3.3.1.1), encoded by bin36.fa_assembly.RAST.CDS.386 and bin36.fa_assembly.RAST.CDS.386_mRNA.
- Succinyl-CoA + L-Homoserine -> CoA + O-Succinyl-L-homoserine in the cytosol. Succinyl-CoA:L-homoserine O-succinyltransferase (EC 2.3.1.46), no gene assigned.
- H2S + O-Succinyl-L-homoserine -> Succinate + Homocysteine in the cytosol. O4-succinyl-L-homoserine:hydrogen sulfide S-(3-amino-3-carboxypropyl)transferase (EC 2.5.1.-, 2.5.1.48), encoded by bin36.fa_assembly.RAST.CDS.2153.
- H2O + O-Succinyl-L-homoserine -> NH3 + Succinate + H+ + 2-Oxobutyrate in the cytosol. O-Succinyl-L-homoserine succinate-lyase (deaminating; 2-oxobutanoate-forming) (EC 2.5.1.48, 4.3.1.-), no gene assigned.

Genes: bin36.fa_assembly.RAST.CDS.1345, bin36.fa_assembly.RAST.CDS.1345_mRNA, bin36.fa_assembly.RAST.CDS.2152_mRNA, bin36.fa_assembly.RAST.CDS.2152, bin36.fa_assembly.RAST.CDS.2084_mRNA, bin36.fa_assembly.RAST.CDS.2084, bin36.fa_assembly.RAST.CDS.675, bin36.fa_assembly.RAST.CDS.675_mRNA, bin36.fa_assembly.RAST.CDS.2153, bin36.fa_assembly.RAST.CDS.385_mRNA, bin36.fa_assembly.RAST.CDS.385, bin36.fa_assembly.RAST.CDS.2363_mRNA, bin36.fa_assembly.RAST.CDS.422_mRNA, bin36.fa_assembly.RAST.CDS.2363, bin36.fa_assembly.RAST.CDS.422, bin36.fa_assembly.RAST.CDS.1863, bin36.fa_assembly.RAST.CDS.1863_mRNA, bin36.fa_assembly.RAST.CDS.2393_mRNA, bin36.fa_assembly.RAST.CDS.2393, bin36.fa_assembly.RAST.CDS.65_mRNA, bin36.fa_assembly.RAST.CDS.65, bin36.fa_assembly.RAST.CDS.2087, bin36.fa_assembly.RAST.CDS.2087_mRNA, bin36.fa_assembly.RAST.CDS.386, bin36.fa_assembly.RAST.CDS.386_mRNA